Burkholderia_xenovorans_LB400_SEED_model (yw595/SEED): Reactions with no subsystem (part 1 of 8)
Organism: Paraburkholderia xenovorans LB400
742 reactions and 749 genes.

- Phosphate [extracellular] + 3 Na+_Na [extracellular] <=> Phosphate [cytosol] + 3 Na+_Na [cytosol]. PIt8 (EC 2.A.58.-.-), encoded by peg.7203.
- H+ [cytosol] + Na+_Na [extracellular] <=> H+ [extracellular] + Na+_Na [cytosol]. Proton sodium antiport, encoded by peg.4416.
- H+ [extracellular] + D-Glucarate [extracellular] <=> H+ [cytosol] + D-Glucarate [cytosol]. glucarate transport in via proton symport (EC 2.A.3.1.-), encoded by peg.3789.
- 2 H2O + NAD + Glucurone <=> NADH + 3 H+ + D-Glucarate in the cytosol. D-Glucuronolactone:NAD+ oxidoreductase (EC 1.2.1.3), encoded by peg.3787.
- D-Glucarate => H2O + 2-Dehydro-3-deoxy-D-glucarate in the cytosol. D-glucarate hydro-lyase (EC 4.2.1.40), encoded by peg.6634.
- Pyruvate + Tartronate semialdehyde <=> 2-Dehydro-3-deoxy-D-glucarate in the cytosol. rxn02346 (EC 4.1.2.20), encoded by peg.7085.
- ATP + CoA + H+ + fa11 => PPi + AMP + fa11coa in the cytosol. FACOAL170(ISO) (EC 6.2.1.3), encoded by (peg.2054) or (peg.2058) or (peg.2227) or (peg.2732) or (peg.2737) or (peg.2738) or (peg.2747) or (peg.3345) or (peg.3502) or (peg.3525) or (peg.3610) or (peg.3697) or (peg.4291) or (peg.4296) or (peg.4322) or (peg.469) or (peg.5111) or (peg.553) or (peg.5983 and peg.5984) or (peg.6139) or (peg.6157) or (peg.6169) or (peg.6412) or (peg.7651) or (peg.8058) or (peg.8092) or (peg.8107) or (peg.8143) or (peg.8394) or (peg.924) or (peg.964).
- fa11coa + 1-isoheptadecanoyl-sn-glycerol 3-phosphate => CoA + 1,2-diisoheptadecanoyl-sn-glycerol 3-phosphate in the cytosol. isoheptadecanoyl-1-acylglycerol-3-phosphate O-acyltransferase (EC 2.3.1.51), encoded by (peg.7605) or (peg.8714).
- ATP + 1,2-Diisoheptadecanoyl-sn-glycerol <=> ADP + 1,2-diisoheptadecanoyl-sn-glycerol 3-phosphate in the cytosol. isoheptadecanoyl-Diacylglycerol kinase (EC 2.7.1.107), encoded by peg.65.
- CTP + 1,2-diisoheptadecanoyl-sn-glycerol 3-phosphate <=> PPi + CDP-1,2-diisoheptadecanoylglycerol in the cytosol. isoheptadecanoyl-phosphatidate cytidylyltransferase (EC 2.7.7.41), encoded by peg.5465.
- Glycerol-3-phosphate + CDP-1,2-diisoheptadecanoylglycerol <=> CMP + Diisoheptadecanoylphosphatidylglycerophosphate in the cytosol. isoheptadecanoyl-CDPdiacylglycerol:sn-glycerol-3-phosphate 3-phosphatidyltransferase (EC 2.7.8.5), encoded by peg.2908.
- H2O + Diisoheptadecanoylphosphatidylglycerophosphate => Phosphate + H+ + Diisoheptadecanoylphosphatidylglycerol in the cytosol. isoheptadecanoyl-Phosphatidylglycerophosphate phosphohydrolase (EC 3.1.3.27), encoded by peg.2251.
- 2 Diisoheptadecanoylphosphatidylglycerol <=> Glycerol + Isoheptadecanoylcardiolipin (B. subtilis) in the cytosol. isoheptadecanoyl-cardiolipin synthase, encoded by (peg.2538) or (peg.4828) or (peg.5486) or (peg.7372) or (peg.8473).
- 2 Diisohexadecanoylphosphatidylglycerol <=> Glycerol + Isohexadecanoylcardiolipin (B. subtilis) in the cytosol. isohexadecanoyl-cardiolipin synthase, encoded by (peg.2538) or (peg.4828) or (peg.5486) or (peg.7372) or (peg.8473).
- 2 Diisopentadecanoylphosphatidylglycerol <=> Glycerol + Isopentadecanoylcardiolipin (B. subtilis) in the cytosol. isopentadecanoyl-cardiolipin synthase, encoded by (peg.2538) or (peg.4828) or (peg.5486) or (peg.7372) or (peg.8473).
- 2 Diisotetradecanoylphosphatidylglycerol <=> Glycerol + Isotetradecanoylcardiolipin (B. subtilis) in the cytosol. isotetradecanoyl-cardiolipin synthase, encoded by (peg.2538) or (peg.4828) or (peg.5486) or (peg.7372) or (peg.8473).
- 2 Phosphatidylglycerol dihexadecanoyl <=> Glycerol + Palmitoylcardiolipin (B. subtilis) in the cytosol. palmitoyl-cardiolipin synthase, encoded by (peg.2538) or (peg.4828) or (peg.5486) or (peg.7372) or (peg.8473).
- H2O + Glycerophosphoglycerol <=> Glycerol-3-phosphate + Glycerol in the cytosol. Glycerophosphodiester phosphodiesterase (Glycerophosphoglycerol) (EC 3.1.4.46), encoded by (peg.7205) or (peg.758).
- H2O + 1-hexadec-9-enoyl-sn-glycerol 3-phosphate <=> H+ + Glycerol-3-phosphate + hexadecenoate in the cytosol. Lysophospholipase L1 (2-acylglycerophosphotidate, n-C16:1) (periplasm) (EC 3.1.1.5), encoded by peg.4874.
- H2O + 2-octadec-11-enoyl-sn-glycerol 3-phosphate <=> H+ + Glycerol-3-phosphate + octadecenoate in the cytosol. Lysophospholipase L2 (2-acylglycerophosphotidate, n-C18:1) (EC 3.1.1.5), encoded by peg.4874.
- Glycerol-3-phosphate + CDP-1,2-dioctadecanoylglycerol <=> CMP + Phosphatidylglycerophosphate dioctadecanoyl in the cytosol. Phosphatidylglycerol synthase (n-C18:0) (EC 2.7.8.5), encoded by peg.2908.
- H2O + Phosphatidylglycerophosphate dioctadecanoyl => Phosphate + H+ + Phosphatidylglycerol dioctadecanoyl in the cytosol. phosphatidylglycerol phosphate phosphatase (n-C18:0) (EC 3.1.3.27), encoded by peg.2251.
- H2O + Phosphatidylglycerol dioctadecanoyl <=> H+ + ocdca + 1-Acyl-sn-glycero-3-phosphoglycerol octadecanoyl in the cytosol. Phospholipase A2 (phosphatidylglycerol, n-C18:0) (periplasm) (EC 3.1.1.4), encoded by (peg.1002) or (peg.6280).
- H+ [extracellular] + ocdca [extracellular] <=> H+ [cytosol] + ocdca [cytosol]. Octadecanoate transport via proton symport, encoded by peg.1779.
- H2O + 1,2-dioctadecanoyl-sn-glycerol 3-phosphate <=> H+ + ocdca + 1-octadecanoyl-sn-glycerol 3-phosphate in the cytosol. Phospholipase A2 (phosphatidate, n-C18:0) (periplasm) (EC 3.1.1.4), encoded by (peg.1002) or (peg.6280).
- ATP + CoA + H+ + ocdca => PPi + AMP + strcoa in the cytosol. fatty-acid--CoA ligase (octadecanoate) (EC 6.2.1.3), encoded by (peg.2054) or (peg.2058) or (peg.2227) or (peg.2732) or (peg.2737) or (peg.2738) or (peg.2747) or (peg.3345) or (peg.3502) or (peg.3525) or (peg.3610) or (peg.3697) or (peg.4291) or (peg.4296) or (peg.4322) or (peg.469) or (peg.5111) or (peg.553) or (peg.5983 and peg.5984) or (peg.6139) or (peg.6157) or (peg.6169) or (peg.6412) or (peg.7651) or (peg.8058) or (peg.8092) or (peg.8107) or (peg.8143) or (peg.8394) or (peg.924) or (peg.964).
- strcoa + 1-octadecanoyl-sn-glycerol 3-phosphate => CoA + 1,2-dioctadecanoyl-sn-glycerol 3-phosphate in the cytosol. stearoyl-1-acylglycerol-3-phosphate O-acyltransferase (EC 2.3.1.51), encoded by (peg.7605) or (peg.8714).
- CTP + 1,2-dioctadecanoyl-sn-glycerol 3-phosphate <=> PPi + CDP-1,2-dioctadecanoylglycerol in the cytosol. CDP-diacylglycerol synthetase (n-C18:0) (EC 2.7.7.41), encoded by peg.5465.
- H2O + CDP-1,2-dioctadecanoylglycerol => CMP + 1,2-dioctadecanoyl-sn-glycerol 3-phosphate in the cytosol. CDP-Diacylglycerol pyrophostatase (n-C18:0) (EC 3.6.1.26), encoded by peg.8699.
- ATP + 1,2-Diacyl-sn-glycerol dioctadecanoyl <=> ADP + 1,2-dioctadecanoyl-sn-glycerol 3-phosphate in the cytosol. diacylglycerol kinase (n-C18:0) (EC 2.7.1.107), encoded by peg.65.
- H2O + 1,2-dioctadecanoyl-sn-glycerol 3-phosphate <=> H+ + ocdca + 2-octadecanoyl-sn-glycerol 3-phosphate in the cytosol. Phospholipase A1 (phosphatidate, n-C18:0) (periplasm) (EC 3.1.1.32), encoded by (peg.1002) or (peg.6280).
- H2O + Phosphatidylglycerol dioctadecanoyl <=> H+ + ocdca + 2-Acyl-sn-glycero-3-phosphoglycerol octadecanoyl in the cytosol. Phospholipase A1 (phosphatidylglycerol, n-C18:0) (periplasm) (EC 3.1.1.32), encoded by (peg.1002) or (peg.6280).
- H2O + 2-octadecanoyl-sn-glycerol 3-phosphate <=> H+ + Glycerol-3-phosphate + ocdca in the cytosol. Lysophospholipase L2 (2-acylglycerophosphotidate, n-C18:0) (EC 3.1.1.5), encoded by peg.4874.
- Glycerol-3-phosphate + Myristoyl-ACP => ACP + 1-tetradecanoyl-sn-glycerol 3-phosphate in the cytosol. glycerol-3-phosphate acyltransferase (C14:0) (EC 2.3.1.15), encoded by peg.2881 and peg.5109.
- Isobutyryl-CoA + ACP <=> CoA + isobutyryl-ACP in the cytosol. 2-methylpropionyl-CoA:[acyl-carrier-protein] transferase (EC 2.3.1.0), encoded by peg.2883.
- H+ + Malonyl-acyl-carrierprotein- + isobutyryl-ACP => CO2 + ACP + 4-methyl-3-oxo-pentanoyl-ACP in the cytosol. 2-methylpropionyl-ACP:malonyl-[acyl-carrier-protein] C-acyltransferase (decarboxylating) (EC 2.3.1.0), encoded by (peg.2014 and peg.2886) or (peg.2016 and peg.2886) or (peg.2882 and peg.2886) or (peg.2886 and peg.3696) or (peg.2886 and peg.3702).
- Isovaleryl-CoA + ACP <=> CoA + isovaleryl-ACP in the cytosol. 3-methylbutanoyl-CoA:[acyl-carrier-protein] transferase (EC 2.3.1.0), encoded by peg.2883.
- H+ + Malonyl-acyl-carrierprotein- + isovaleryl-ACP => CO2 + ACP + 5-methyl-3-oxo-hexanoyl-ACP in the cytosol. 3-methylbutanoyl-ACP:malonyl-[acyl-carrier-protein] C-acyltransferase (decarboxylating) (EC 2.3.1.0), encoded by (peg.2014 and peg.2886) or (peg.2016 and peg.2886) or (peg.2882 and peg.2886) or (peg.2886 and peg.3696) or (peg.2886 and peg.3702).
- CoA + 14-methyl-pentadecanoyl-ACP <=> fa6coa + ACP in the cytosol. 14-methyl-pentadecanoyl-ACP:[acyl-carrier-protein] transferase (EC 2.3.1.0), encoded by peg.2883.
- fa6coa + 1-isohexadecanoyl-sn-glycerol 3-phosphate => CoA + 1,2-diisohexadecanoyl-sn-glycerol 3-phosphate in the cytosol. isohexadecanoyl-1-acylglycerol-3-phosphate O-acyltransferase (EC 2.3.1.51), encoded by (peg.7605) or (peg.8714).
- CTP + 1,2-diisohexadecanoyl-sn-glycerol 3-phosphate <=> PPi + CDP-1,2-diisohexadecanoylglycerol in the cytosol. isohexadecanoyl-phosphatidate cytidylyltransferase (EC 2.7.7.41), encoded by peg.5465.
- Glycerol-3-phosphate + CDP-1,2-diisohexadecanoylglycerol <=> CMP + Diisohexadecanoylphosphatidylglycerophosphate in the cytosol. isohexadecanoyl-CDPdiacylglycerol:sn-glycerol-3-phosphate 3-phosphatidyltransferase (EC 2.7.8.5), encoded by peg.2908.
- H2O + Diisohexadecanoylphosphatidylglycerophosphate => Phosphate + H+ + Diisohexadecanoylphosphatidylglycerol in the cytosol. isohexadecanoyl-Phosphatidylglycerophosphate phosphohydrolase (EC 3.1.3.27), encoded by peg.2251.
- L-Serine + CDP-1,2-diisohexadecanoylglycerol => CMP + H+ + Diisohexadecanoylphosphatidylserine in the cytosol. isohexadecanoyl-CDPdiacylglycerol-serine O-phosphatidyltransferase (EC 2.7.8.8), encoded by peg.54.
- 2 H+ + Diisohexadecanoylphosphatidylserine <=> CO2 + Diisohexadecanoylphosphatidylethanolamine in the cytosol. isohexadecanoyl-phosphatidylserine decarboxylase (EC 4.1.1.65), encoded by (peg.4520) or (peg.55).
- ATP + 1,2-Diisohexadecanoyl-sn-glycerol <=> ADP + 1,2-diisohexadecanoyl-sn-glycerol 3-phosphate in the cytosol. isohexadecanoyl-Diacylglycerol kinase (EC 2.7.1.107), encoded by peg.65.
- Glycerol-3-phosphate + fa6coa => CoA + 1-isohexadecanoyl-sn-glycerol 3-phosphate in the cytosol. isohexadecanoyl-glycerol-3-phosphate O-acyltransferase (EC 2.3.1.15), encoded by peg.2881 and peg.5109.
- CoA + 12-methyl-tridecanoyl-ACP <=> fa1coa + ACP in the cytosol. 12-methyl-tridecanoyl-ACP:[acyl-carrier-protein] transferase (EC 2.3.1.0), encoded by peg.2883.
- Glycerol-3-phosphate + fa1coa => CoA + 1-isotetradecanoyl-sn-glycerol 3-phosphate in the cytosol. isotetradecanoyl-glycerol-3-phosphate O-acyltransferase (EC 2.3.1.15), encoded by peg.2881 and peg.5109.
- fa1coa + 1-isotetradecanoyl-sn-glycerol 3-phosphate => CoA + 1,2-diisotetradecanoyl-sn-glycerol 3-phosphate in the cytosol. isotetradecanoyl-1-acylglycerol-3-phosphate O-acyltransferase (EC 2.3.1.51), encoded by (peg.7605) or (peg.8714).
- ATP + 1,2-Diisotetradecanoyl-sn-glycerol <=> ADP + 1,2-diisotetradecanoyl-sn-glycerol 3-phosphate in the cytosol. isotetradecanoyl-Diacylglycerol kinase (EC 2.7.1.107), encoded by peg.65.
- CTP + 1,2-diisotetradecanoyl-sn-glycerol 3-phosphate <=> PPi + CDP-1,2-diisotetradecanoylglycerol in the cytosol. isotetradecanoyl-phosphatidate cytidylyltransferase (EC 2.7.7.41), encoded by peg.5465.
- Glycerol-3-phosphate + CDP-1,2-diisotetradecanoylglycerol <=> CMP + Diisotetradecanoylphosphatidylglycerophosphate in the cytosol. isotetradecanoyl-CDPdiacylglycerol:sn-glycerol-3-phosphate 3-phosphatidyltransferase (EC 2.7.8.5), encoded by peg.2908.
- H2O + Diisotetradecanoylphosphatidylglycerophosphate => Phosphate + H+ + Diisotetradecanoylphosphatidylglycerol in the cytosol. isotetradecanoyl-Phosphatidylglycerophosphate phosphohydrolase (EC 3.1.3.27), encoded by peg.2251.
- L-Serine + CDP-1,2-diisotetradecanoylglycerol => CMP + H+ + Diisotetradecanoylphosphatidylserine in the cytosol. isotetradecanoyl-CDPdiacylglycerol-serine O-phosphatidyltransferase (EC 2.7.8.8), encoded by peg.54.
- 2 H+ + Diisotetradecanoylphosphatidylserine <=> CO2 + Diisotetradecanoylphosphatidylethanolamine in the cytosol. isotetradecanoyl-phosphatidylserine decarboxylase (EC 4.1.1.65), encoded by (peg.4520) or (peg.55).
- CoA + hexadecanoyl-acp <=> Palmitoyl-CoA + ACP in the cytosol. hexadecanoyl-ACP:[acyl-carrier-protein] transferase (EC 2.3.1.2), encoded by peg.2883.
- Glycerol-3-phosphate + Palmitoyl-CoA => CoA + 1-hexadecanoyl-sn-glycerol 3-phosphate in the cytosol. palmitoyl-glycerol-3-phosphate O-acyltransferase (EC 2.3.1.15), encoded by peg.2881 and peg.5109.
- H2O + 1,2-dihexadecanoyl-sn-glycerol 3-phosphate <=> H+ + Palmitate + 1-hexadecanoyl-sn-glycerol 3-phosphate in the cytosol. Phospholipase A2 (phosphatidate, n-C16:0) (periplasm) (EC 3.1.1.4), encoded by (peg.1002) or (peg.6280).
- H2O + Phosphatidylglycerol dihexadecanoyl <=> H+ + Palmitate + 2-Acyl-sn-glycero-3-phosphoglycerol hexadecanoyl in the cytosol. Phospholipase A1 (phosphatidylglycerol, n-C16:0) (periplasm) (EC 3.1.1.32), encoded by (peg.1002) or (peg.6280).
- H2O + 1-Acyl-sn-glycero-3-phosphoglycerol hexadecanoyl <=> H+ + Palmitate + Glycerophosphoglycerol in the cytosol. Lysophospholipase L1 (2-acylglycerophosphoglycerol, n-C16:0) (periplasm) (EC 3.1.1.5), encoded by peg.4874.
- H2O + Phosphatidylglycerol dihexadecanoyl <=> H+ + Palmitate + 1-Acyl-sn-glycero-3-phosphoglycerol hexadecanoyl in the cytosol. Phospholipase A2 (phosphatidylglycerol, n-C16:0) (periplasm) (EC 3.1.1.4), encoded by (peg.1002) or (peg.6280).
- H2O + phosphatidylethanolamine dihexadecanoyl <=> H+ + Palmitate + 1-Acyl-sn-glycero-3-phosphoethanolamine hexadecanoyl in the cytosol. Phospholipase A2 (phosphatidylethanolamine, n-C16:0) (periplasm) (EC 3.1.1.4), encoded by (peg.1002) or (peg.6280).
- H2O + 2-hexadecanoyl-sn-glycerol 3-phosphate <=> H+ + Glycerol-3-phosphate + Palmitate in the cytosol. Lysophospholipase L2 (2-acylglycerophosphotidate, n-C16:0) (EC 3.1.1.5), encoded by peg.4874.
- H2O + 2-tetradecanoyl-sn-glycerol 3-phosphate <=> H+ + Glycerol-3-phosphate + Myristic acid in the cytosol. Lysophospholipase L2 (2-acylglycerophosphotidate, n-C14:0) (EC 3.1.1.5), encoded by peg.4874.
- Glycerol-3-phosphate + fa3coa => CoA + 1-isopentadecanoyl-sn-glycerol 3-phosphate in the cytosol. isopentadecanoyl-glycerol-3-phosphate O-acyltransferase (EC 2.3.1.15), encoded by peg.2881 and peg.5109.
- fa3coa + 1-isopentadecanoyl-sn-glycerol 3-phosphate => CoA + 1,2-diisopentadecanoyl-sn-glycerol 3-phosphate in the cytosol. isopentadecanoyl-1-acylglycerol-3-phosphate O-acyltransferase (EC 2.3.1.51), encoded by (peg.7605) or (peg.8714).
- CTP + 1,2-diisopentadecanoyl-sn-glycerol 3-phosphate <=> PPi + CDP-1,2-diisopentadecanoylglycerol in the cytosol. isopentadecanoyl-phosphatidate cytidylyltransferase (EC 2.7.7.41), encoded by peg.5465.
- Glycerol-3-phosphate + CDP-1,2-diisopentadecanoylglycerol <=> CMP + Diisopentadecanoylphosphatidylglycerophosphate in the cytosol. isopentadecanoyl-CDPdiacylglycerol:sn-glycerol-3-phosphate 3-phosphatidyltransferase (EC 2.7.8.5), encoded by peg.2908.
- H2O + Diisopentadecanoylphosphatidylglycerophosphate => Phosphate + H+ + Diisopentadecanoylphosphatidylglycerol in the cytosol. isopentadecanoyl-Phosphatidylglycerophosphate phosphohydrolase (EC 3.1.3.27), encoded by peg.2251.
- L-Serine + CDP-1,2-diisopentadecanoylglycerol => CMP + H+ + Diisopentadecanoylphosphatidylserine in the cytosol. isopentadecanoyl-CDPdiacylglycerol-serine O-phosphatidyltransferase (EC 2.7.8.8), encoded by peg.54.
- 2 H+ + Diisopentadecanoylphosphatidylserine <=> CO2 + Diisopentadecanoylphosphatidylethanolamine in the cytosol. isopentadecanoyl-phosphatidylserine decarboxylase (EC 4.1.1.65), encoded by (peg.4520) or (peg.55).
- ATP + 1,2-Diisopentadecanoyl-sn-glycerol <=> ADP + 1,2-diisopentadecanoyl-sn-glycerol 3-phosphate in the cytosol. isopentadecanoyl-Diacylglycerol kinase (EC 2.7.1.107), encoded by peg.65.
- Glycerol-3-phosphate + Ubiquinone-8 => Glycerone-phosphate + Ubiquinol-8 in the cytosol. glycerol-3-phosphate dehydrogenase (ubiquinone-8) (EC 1.1.5.3, 1.1.99.5), encoded by peg.5232.
- D-fructose-1-phosphate <=> Glycerone-phosphate + D-Glyceraldehyde in the cytosol. D-Fructose 1-phosphate D-glyceraldehyde-3-phosphate-lyase (EC 4.1.2.13), encoded by (peg.3434) or (peg.5175).
- H2O + Glycerone-phosphate => Phosphate + H+ + Glycerone in the cytosol. Glycerone phosphate phosphohydrolase (alkaline optimum) (EC 3.1.3.1), encoded by peg.6551.
- Phosphoenolpyruvate + Glycerone <=> Pyruvate + Glycerone-phosphate in the cytosol. Phosphoenolpyruvate:glycerone phosphotransferase (EC 2.7.1.121), encoded by peg.7256 and peg.7225 and peg.7256.
- D-Lactate + Ubiquinone-8 <=> Pyruvate + Ubiquinol-8 in the cytosol. D-lactate dehydrogenase (EC 1.1.-.-, 1.1.2.4, 1.1.5.-), encoded by peg.3146.
- L-Lactate + Ubiquinone-8 <=> Pyruvate + Ubiquinol-8 in the cytosol. L-Lactate dehydrogenase (ubiquinone) (EC 1.1.2.3), encoded by (peg.1133) or (peg.196) or (peg.4080) or (peg.4376) or (peg.7025).
- H2O + Pyruvate + Ubiquinone-8 => CO2 + Acetate + Ubiquinol-8 in the cytosol. pyruvate oxidase (EC 1.2.2.2, 1.2.5.1), encoded by peg.3366.
- Pyruvate + Ciliatine <=> L-Alanine + Phosphonoacetaldehyde in the cytosol. (2-Aminoethyl)phosphonate:pyruvate aminotransferase (EC 2.6.1.37), encoded by (peg.2038) or (peg.2577) or (peg.3222).
- H2O + H+ + met-L-ala-L <=> L-Alanine + L-Methionine in the cytosol. aminopeptidase, encoded by (peg.258) or (peg.2672) or (peg.4945) or (peg.5471) or (peg.6904).
- H2O + ala-L-Thr-L <=> L-Alanine + L-Threonine in the cytosol. aminopeptidase, encoded by (peg.258) or (peg.2672) or (peg.4945) or (peg.5471) or (peg.6904).
- H2O + Ala-His <=> L-Alanine + L-Histidine in the cytosol. aminopeptidase (EC 3.4.13.18), encoded by (peg.258) or (peg.2672) or (peg.4945) or (peg.5471) or (peg.6904).
- H2O + Ala-Gln <=> L-Alanine + L-Glutamine in the cytosol. aminopeptidase (EC 3.4.13.18), encoded by (peg.258) or (peg.2672) or (peg.4945) or (peg.5471) or (peg.6904).
- H2O + ala-L-glu-L <=> L-Glutamate + L-Alanine in the cytosol. aminopeptidase, encoded by (peg.258) or (peg.2672) or (peg.4945) or (peg.5471) or (peg.6904).
- H2O + gly-glu-L <=> L-Glutamate + Glycine in the cytosol. aminopeptidase, encoded by (peg.258) or (peg.2672) or (peg.4945) or (peg.5471) or (peg.6904).
- 2-Oxoglutarate + GABA <=> L-Glutamate + 4-Oxobutanoate in the cytosol. 4-Aminobutanoate:2-oxoglutarate aminotransferase (EC 2.6.1.19), encoded by (peg.2959) or (peg.4535) or (peg.8522).
- H2O + GSH <=> L-Glutamate + Cys-Gly in the cytosol. glutathione hydralase (periplasmic) (EC 2.3.2.2), encoded by (peg.1153) or (peg.1462) or (peg.5225) or (peg.5840) or (peg.6545).
- L-Glutamate + L-3-Cyanoalanine <=> H2O + gamma-Glutamyl-beta-cyanoalanine in the cytosol. (5-Glutamyl)-peptide:amino-acid 5-glutamyltransferase (EC 2.3.2.2), encoded by (peg.1153) or (peg.1462) or (peg.5225) or (peg.5840) or (peg.6545).
- L-Glutamate + H+ => CO2 + GABA in the cytosol. L-Glutamate 1-carboxy-lyase (EC 4.1.1.19), encoded by (peg.3572) or (peg.7584).
- H2O + NADP + 4-Aminobutanal <=> NADPH + 2 H+ + GABA in the cytosol. 4-Aminobutyraldehyde:NAD+ oxidoreductase (EC 1.2.1.3), encoded by (peg.1034) or (peg.1087) or (peg.1224) or (peg.1498) or (peg.1592) or (peg.1938) or (peg.233) or (peg.2752) or (peg.2848) or (peg.2952) or (peg.3134) or (peg.3248) or (peg.3531) or (peg.4081) or (peg.6869) or (peg.6984) or (peg.7052) or (peg.8263) or (peg.8665) or (peg.8695).
- H2O + NAD + 4-Aminobutanal <=> NADH + 2 H+ + GABA in the cytosol. 4-aminobutanal:NAD+ 1-oxidoreductase (EC 1.2.1.3), encoded by (peg.1034) or (peg.1087) or (peg.1224) or (peg.1498) or (peg.1592) or (peg.1938) or (peg.233) or (peg.2752) or (peg.2848) or (peg.2952) or (peg.3134) or (peg.3248) or (peg.3531) or (peg.4081) or (peg.6869) or (peg.6984) or (peg.7052) or (peg.8263) or (peg.8665) or (peg.8695).
- L-Glutamate [extracellular] + GABA [cytosol] <=> L-Glutamate [cytosol] + GABA [extracellular]. 4-aminobutyrate/glutamate antiport, encoded by (peg.3571) or (peg.7585).
- L-Glutamate + H+ + L-3-Cyanoalanine => H2O + CO2 + gamma-Glutamyl-3-aminopropiononitrile in the cytosol. (5-Glutamyl)-peptide:amino-acid 5-glutamyltransferase (EC 2.3.2.2), encoded by (peg.1153) or (peg.1462) or (peg.5225) or (peg.5840) or (peg.6545).
- 2-Oxoglutarate + 4-Hydroxy-L-glutamate <=> L-Glutamate + 4-Hydroxy-2-oxoglutarate in the cytosol. 4-Hydroxy-L-glutamate:2-oxoglutarate aminotransferase (EC 2.6.1.23), encoded by (peg.160) or (peg.4764) or (peg.5081) or (peg.7057) or (peg.7625).
- ATP + L-Glutamate + 10-Formyltetrahydrofolate => ADP + Phosphate + H+ + 10-Formyl-THF-L-glutamate in the cytosol. 10-Formyltetrahydrofolate:L-glutamate ligase (ADP-forming) (EC 6.3.2.12), encoded by peg.427.
- 34.7965 H2O + 40.1701 ATP + 0.00427866 NAD + 0.00427866 NADP + 0.00427866 CoA + 0.00427866 FAD + 0.00427866 Pyridoxal phosphate + 0.00427866 S-Adenosyl-L-methionine + 0.256013 L-Glutamate + 0.00427866 Heme + 0.00427866 Mn2+ + 0.595803 Glycine + 0.00427866 Zn2+ + 0.500058 L-Alanine + 0.209101 GTP + 0.333546 L-Lysine + 0.234679 L-Aspartate + 0.00427866 GSH + 0.00427866 Sulfate + 0.288275 L-Arginine + 0.129877 CTP + 0.256013 L-Glutamine + 0.209702 L-Serine + 0.00427866 TPP + 0.00427866 Cu2+ + 0.149341 L-Methionine + 0.140267 UTP + 0.00427866 Ca2+ + 0.0551573 L-Tryptophan + 0.180562 L-Phenylalanine + 0.134251 L-Tyrosine + 0.0889802 L-Cysteine + 0.00427866 Tetrahydrofolate + 0.00427866 Cl- + 0.438657 L-Leucine + 0.00877611 dATP + 0.00427866 Putrescine + 0.0926226 L-Histidine + 0.215426 L-Proline + 0.234679 L-Asparagine + 0.00427866 Co2+ + 0.411598 L-Valine + 0.246647 L-Threonine + 0.00427866 Calomide + 0.00427866 10-Formyltetrahydrofolate + 0.00427866 K+ + 0.00427866 Riboflavin + 0.0147154 dGTP + 0.00427866 Mg_Mg + 0.00427866 Spermidine + 0.282551 L-Isoleucine + 0.00427866 5-Methyltetrahydrofolate + 0.0147154 dCTP + 0.00877611 TTP + 0.0290879 Bactoprenyl diphosphate + 0.00427866 Fe2+ + 0.00427866 fe3 + 0.00427866 ACP + 0.0290879 core oligosaccharide lipid A + 0.010648 phosphatidylethanolamine dioctadecanoyl + 0.010648 Phosphatidylglycerol dioctadecanoyl + 0.00427866 Ubiquinone-8 + 0.0290879 Peptidoglycan polymer (n subunits) + 0.010648 Diisoheptadecanoylphosphatidylethanolamine + 0.010648 Dianteisoheptadecanoylphosphatidylethanolamine + 0.010648 Diisoheptadecanoylphosphatidylglycerol + 0.010648 Dianteisoheptadecanoylphosphatidylglycerol + 0.010648 Stearoylcardiolipin (B. subtilis) + 0.010648 Isoheptadecanoylcardiolipin (B. subtilis) + 0.010648 Anteisoheptadecanoylcardiolipin (B. subtilis) + Protein biosynthesis + DNA replication + RNA transcription => 40 ADP + 39.9957 Phosphate + 0.6024 PPi + 40 H+ + 0.00427866 Dimethylbenzimidazole + 0.00427866 Cobinamide + Biomass + 0.00427866 apo-ACP + 0.0290879 Peptidoglycan polymer (n-1 subunits) in the cytosol. Biomass, encoded by UNIVERSAL.
- H2O + ACP <=> Phosphopantetheine + apo-ACP in the cytosol. [Acyl-carrier-protein] 4'-pantetheine-phosphohydrolase (EC 3.1.4.14), encoded by GAPFILLING.
- Undecaprenyl-diphospho-N-acetylmuramoyl--N-acetylglucosamine-L-ala-D-glu-meso-2-6-diaminopimeloyl-D-ala-D-ala + Peptidoglycan polymer (n-1 subunits) <=> Bactoprenyl diphosphate + Peptidoglycan polymer (n subunits) in the cytosol. Peptidoglycan subunit synthesis, encoded by peg.657.
- 2-Oxoglutarate + dTDP-4-amino-4,6-dideoxy-D-glucose <=> L-Glutamate + dTDP-4-oxo-6-deoxy-D-glucose in the cytosol. dTDP-4-amino-4,6-dideoxy-D-glucose:2-oxoglutarate aminotransferase (EC 2.6.1.33), encoded by peg.4187.
- H2O + Cys-Gly <=> Glycine + L-Cysteine in the cytosol. membrane alanyl aminopeptidase (EC 3.4.11.2), encoded by (peg.258) or (peg.2672) or (peg.4945) or (peg.5471) or (peg.6904).
- H2O + Gly-Phe <=> Glycine + L-Phenylalanine in the cytosol. Gly-Phe aminopeptidase (EC 3.4.11.2), encoded by (peg.258) or (peg.2672) or (peg.4945) or (peg.5471) or (peg.6904).
- H2O + gly-asp-L <=> Glycine + L-Aspartate in the cytosol. aminopeptidase (EC 3.4.13.18), encoded by (peg.258) or (peg.2672) or (peg.4945) or (peg.5471) or (peg.6904).
- H2O + Gly-Cys <=> Glycine + L-Cysteine in the cytosol. Gly-Cys aminopeptidase (EC 3.4.11.2), encoded by (peg.258) or (peg.2672) or (peg.4945) or (peg.5471) or (peg.6904).
- H2O + gly-asn-L <=> Glycine + L-Asparagine in the cytosol. aminopeptidase, encoded by (peg.258) or (peg.2672) or (peg.4945) or (peg.5471) or (peg.6904).
- H2O + Gly-Tyr <=> Glycine + L-Tyrosine in the cytosol. Gly-Try aminopeptidase (EC 3.4.11.2), encoded by (peg.258) or (peg.2672) or (peg.4945) or (peg.5471) or (peg.6904).
- H2O + NAD + Aminoacetaldehyde <=> NADH + Glycine + 2 H+ in the cytosol. aldehyde dehydrogenase (aminoacetaldehyde, NAD), encoded by (peg.1034) or (peg.1087) or (peg.1224) or (peg.1498) or (peg.1592) or (peg.1938) or (peg.233) or (peg.2752) or (peg.2848) or (peg.2952) or (peg.3134) or (peg.3248) or (peg.3531) or (peg.4081) or (peg.6869) or (peg.6984) or (peg.7052) or (peg.8263) or (peg.8665) or (peg.8695).
- H2O + Gly-Leu <=> Glycine + L-Leucine in the cytosol. Gly-Leu aminopeptidase (EC 3.4.11.2), encoded by (peg.258) or (peg.2672) or (peg.4945) or (peg.5471) or (peg.6904).
- H2O + Gly-Met <=> Glycine + L-Methionine in the cytosol. aminopeptidase (EC 3.4.13.18), encoded by (peg.258) or (peg.2672) or (peg.4945) or (peg.5471) or (peg.6904).
- H2O + L-alanylglycine <=> Glycine + L-Alanine in the cytosol. aminopeptidase (EC 3.4.13.18), encoded by (peg.258) or (peg.2672) or (peg.4945) or (peg.5471) or (peg.6904).
- H2O + Gly-Gln <=> Glycine + L-Glutamine in the cytosol. aminopeptidase (EC 3.4.13.18), encoded by (peg.258) or (peg.2672) or (peg.4945) or (peg.5471) or (peg.6904).
- H2O + O2 + Glycine => NH3 + H2O2 + Glyoxalate in the cytosol. Aminoacetic acid:oxygen oxidoreductase (deaminating) (EC 1.4.3.3), encoded by peg.689.
- H2O + NAD + Glyoxalate <=> NADH + 2 H+ + Oxalate in the cytosol. aldehyde dehydrogenase (glyoxylate, NAD), encoded by (peg.1034) or (peg.1087) or (peg.1224) or (peg.1498) or (peg.1592) or (peg.1938) or (peg.233) or (peg.2752) or (peg.2848) or (peg.2952) or (peg.3134) or (peg.3248) or (peg.3531) or (peg.4081) or (peg.6869) or (peg.6984) or (peg.7052) or (peg.8263) or (peg.8665) or (peg.8695).
- Glycolate + Ubiquinone-8 <=> Glyoxalate + Ubiquinol-8 in the cytosol. Glycolate oxidase, encoded by (peg.2474 and peg.2475 and peg.2476) or (peg.2474 and peg.2475 and peg.7438) or (peg.2475 and peg.2476 and peg.7437) or (peg.2475 and peg.7437 and peg.7438).
- 2 Glyoxalate + H+ => CO2 + Tartronate semialdehyde in the cytosol. Glyoxylate carboxy-lyase (dimerizing) (EC 4.1.1.47), encoded by peg.6453.
- NADP + Glycerate <=> NADPH + H+ + Tartronate semialdehyde in the cytosol. (R)-Glycerate:NADP+ oxidoreductase (EC 1.1.1.60), encoded by (peg.6455) or (peg.8396) or (peg.894).
- Hydroxypyruvate <=> Tartronate semialdehyde in the cytosol. Hydroxypyruvate ketol-isomerase (EC 5.3.1.22), encoded by (peg.3155) or (peg.6454) or (peg.895).
- H2O + 2 ATP + L-Glutamine + H2CO3 => 2 ADP + Phosphate + L-Glutamate + H+ + Carbamoylphosphate in the cytosol. Carbon-dioxide:L-glutamine amido-ligase (ADP-forming, (EC 6.3.5.5), encoded by peg.5892 and peg.5893.
- L-Aspartate + Carbamoylphosphate => Phosphate + 2 H+ + N-Carbamoyl-L-aspartate in the cytosol. Carbamoyl-phosphate:L-aspartate carbamoyltransferase (EC 2.1.3.2), encoded by (peg.3095) or (peg.7603).
- H2O + S-Dihydroorotate <=> H+ + N-Carbamoyl-L-aspartate in the cytosol. (S)-Dihydroorotate amidohydrolase (EC 3.5.2.3), encoded by (peg.5267) or (peg.7604).
- ATP + L-Alanine + UDP-MurNAc => ADP + Phosphate + H+ + UDP-N-acetylmuramoyl-L-alanine in the cytosol. UDP-N-acetylmuramate:L-alanine ligase (ADP-forming) (EC 6.3.2.8), encoded by peg.482.
- ATP + D-Glutamate + UDP-N-acetylmuramoyl-L-alanine => ADP + Phosphate + H+ + UDP-N-acetylmuramoyl-L-alanyl-D-glutamate in the cytosol. UDP-N-acetylmuramoyl-L-alanine:D-glutamate ligase(ADP-forming) (EC 6.3.2.9), encoded by peg.479.
- H2O + Ala-Leu <=> L-Alanine + L-Leucine in the cytosol. aminopeptidase (EC 3.4.13.18), encoded by (peg.258) or (peg.2672) or (peg.4945) or (peg.5471) or (peg.6904).
- H2O + ala-L-asp-L <=> L-Alanine + L-Aspartate in the cytosol. aminopeptidase (EC 3.4.13.18), encoded by (peg.258) or (peg.2672) or (peg.4945) or (peg.5471) or (peg.6904).
- H2O + O2 + L-Aspartate => NH3 + H2O2 + Oxaloacetate in the cytosol. L-Aspartic acid:oxygen oxidoreductase (deaminating) (EC 1.4.3.2), encoded by peg.5047.
- H2O + L-Methionine + trdox <=> L-Methionine S-oxide + trdrd in the cytosol. L-methionine:oxidized-thioredoxin S-oxidoreductase (EC 1.8.4.13), encoded by (peg.5124) or (peg.6612) or (peg.8503).
- CDP + trdrd => H2O + dCDP + trdox in the cytosol. 2'-Deoxycytidine diphosphate:oxidized-thioredoxin 2'-oxidoreductase (EC 1.17.4.1), encoded by (peg.515) or (peg.518).
- GDP + trdrd => H2O + dGDP + trdox in the cytosol. Ribonucleotide reductase: GDP (EC 1.17.4.1), encoded by (peg.515) or (peg.518).
- ATP + dGDP <=> ADP + dGTP in the cytosol. ATP:nucleoside-diphosphate phosphatransferase (EC 2.7.4.6), encoded by peg.5561.
- ADP + trdrd => H2O + dADP + trdox in the cytosol. Ribonucleotide reductase: ADP (EC 1.17.4.1), encoded by (peg.515) or (peg.518).
- dATP + GMP <=> GDP + dADP in the cytosol. guanylate kinase (GMP:dATP) (EC 2.7.4.8), encoded by (peg.3162) or (peg.4963).
- ATP + dADP <=> ADP + dATP in the cytosol. ATP:nucleoside-diphosphate phosphatransferase (EC 2.7.4.6), encoded by peg.5561.
- UDP + trdrd => H2O + dUDP + trdox in the cytosol. 2'-Deoxyuridine 5'-diphosphate:oxidized-thioredoxin (EC 1.17.4.1), encoded by (peg.515) or (peg.518).
- ATP + dUMP <=> ADP + dUDP in the cytosol. ATP:dTMP phosphotransferase (EC 2.7.4.4), encoded by peg.5468.
- H2O2 + trdrd => 2 H2O + trdox in the cytosol. hydrogen peroxide reductase (thioredoxin) (EC 1.11.1.-), encoded by peg.2332.
- ATP + L-Tyrosine + L-Cysteine + 1-deoxy-D-xylulose5-phosphate => H2O + CO2 + PPi + AMP + L-Alanine + 4-Methyl-5--2-phosphoethyl-thiazole + 4-Hydroxy-benzylalcohol in the cytosol. thiazole phosphate synthesis, encoded by (peg.1543 and peg.690 and peg.691) or (peg.1554 and peg.690 and peg.691) or (peg.1653 and peg.690 and peg.691) or (peg.4473 and peg.690 and peg.691) or (peg.5597 and peg.690 and peg.691).
- H2O + L-Cysteine => NH3 + Pyruvate + H2S in the cytosol. L-Cysteine L-homocysteine-lyase (deaminating) (EC 4.4.1.1), encoded by (peg.1058) or (peg.2360).
- D-Glucose [extracellular] + Phosphoenolpyruvate [cytosol] <=> Pyruvate [cytosol] + D-glucose-6-phosphate [cytosol]. Glucose-phosphotransferase (PTS) system, encoded by peg.7256 and peg.7225.
- H2O + FAD + D-Alanine <=> NH3 + Pyruvate + FADH2 in the cytosol. D-Amino acid dehydrogenase (EC 1.4.99.1), encoded by (peg.1446) or (peg.2411) or (peg.3712) or (peg.4867) or (peg.672) or (peg.8485).
- Phosphoenolpyruvate [cytosol] + N-Acetyl-D-glucosamine [extracellular] <=> Pyruvate [cytosol] + N-Acetyl-D-glucosamine 6-phosphate [cytosol]. N-Acetyl-D-glucosamine transport via PEP:Pyr PTS, encoded by peg.7257 and peg.7256 and peg.7225 and peg.7256.
- Phosphoenolpyruvate [cytosol] + Maltose [extracellular] <=> Pyruvate [cytosol] + maltose-6-phosphate [cytosol]. maltose transport via PEP:Pyr PTS, encoded by peg.7256 and peg.7225 and peg.7256.
- Phosphoenolpyruvate [cytosol] + Dulcose [extracellular] <=> Pyruvate [cytosol] + Galactitol 1-phosphate [cytosol]. Galactitol transport via PEP:Pyr PTS, encoded by peg.7256 and peg.7225 and peg.7256.
- Phosphoenolpyruvate [cytosol] + D-Fructose [extracellular] <=> Pyruvate [cytosol] + D-fructose-6-phosphate [cytosol]. Fructose transport via PEP:Pyr PTS (f6p generating), encoded by peg.7256 and peg.7225 and peg.7256.
- Phosphoenolpyruvate [cytosol] + D-Mannose [extracellular] <=> Pyruvate [cytosol] + D-mannose-6-phosphate [cytosol]. D-mannose transport via PEP:Pyr PTS, encoded by peg.7256 and peg.7225 and peg.7256.
- Phosphoenolpyruvate [cytosol] + GLUM [extracellular] <=> Pyruvate [cytosol] + D-Glucosamine phosphate [cytosol]. D-glucosamine transport via PEP:Pyr PTS, encoded by peg.7256 and peg.7225 and peg.7256.
- Phosphoenolpyruvate [cytosol] + N-Acetyl-D-mannosamine [extracellular] <=> Pyruvate [cytosol] + N-Acetylmannosamine 6-phosphate [cytosol]. N-acetyl-D-mannosamine transport via PTS, encoded by peg.7256 and peg.7225 and peg.7256.
- Phosphoenolpyruvate [cytosol] + D-Mannitol [extracellular] <=> Pyruvate [cytosol] + D-mannitol-1-phosphate [cytosol]. mannitol transport via PEP:Pyr PTS, encoded by peg.7256 and peg.7225 and peg.7256.
- Phosphoenolpyruvate [cytosol] + Sucrose [extracellular] <=> Pyruvate [cytosol] + 6-Phosphosucrose [cytosol]. sucrose transport via PEP:Pyr PTS, encoded by peg.7256 and peg.7225 and peg.7256.
- Phosphoenolpyruvate [cytosol] + D-Fructose [extracellular] <=> Pyruvate [cytosol] + D-fructose-1-phosphate [cytosol]. D-fructose transport via PEP:Pyr PTS, encoded by peg.7256 and peg.7225 and peg.7256.
- Phosphoenolpyruvate [cytosol] + TRHL [extracellular] <=> Pyruvate [cytosol] + Trehalose 6-phosphate [cytosol]. trehalose transport via PEP:Pyr PTS (EC 2.7.1.69), encoded by peg.7256 and peg.7225 and peg.7256.
- Phosphoenolpyruvate [cytosol] + Sorbitol [extracellular] <=> Pyruvate [cytosol] + Sorbitol 6-phosphate [cytosol]. D-sorbitol transport via PEP:Pyr PTS, encoded by peg.7256 and peg.7225 and peg.7256.
- D-glucose-6-phosphate <=> beta-D-Glucose 6-phosphate in the cytosol. alpha-D-Glucose 6-phosphate ketol-isomerase (EC 5.1.3.15), encoded by peg.2409.
- Glucose-1-phosphate <=> D-glucose-6-phosphate in the cytosol. alpha-D-Glucose 1-phosphate 1,6-phosphomutase (EC 5.4.2.5), encoded by (peg.3578) or (peg.1620).
- H2O + NADP + 4-Oxobutanoate <=> NADPH + Succinate + 2 H+ in the cytosol. Succinate-semialdehyde:NADP+ oxidoreductase (EC 1.2.1.16, 1.2.1.79), encoded by (peg.1585) or (peg.2957) or (peg.3354) or (peg.3603) or (peg.4309) or (peg.4536) or (peg.8216) or (peg.8269) or (peg.8521).
- Fumarate + Menaquinol 8 <=> Succinate + Menaquinone 8 in the cytosol. fumarate reductase (EC 1.3.99.1), encoded by (peg.444 and peg.445) or (peg.445) or (peg.446 and peg.447).
- Succinate [extracellular] + H+ [extracellular] <=> Succinate [cytosol] + H+ [cytosol]. succinate transporter in/out via proton symport (EC 2.A.56.-.-), encoded by (peg.185) or (peg.3794) or (peg.5302) or (peg.5672) or (peg.6734) or (peg.7210).
- Fumarate + 2-Demethylmenaquinol 8 <=> Succinate + 2-Demethylmenaquinone 8 in the cytosol. fumarate reductase (EC 1.3.99.1), encoded by (peg.444 and peg.445) or (peg.445) or (peg.446 and peg.447).
- H2O + NAD + 4-Oxobutanoate <=> NADH + Succinate + 2 H+ in the cytosol. Succinate-semialdehyde:NAD+ oxidoreductase (EC 1.2.1.24), encoded by (peg.3354) or (peg.3603).
- Succinate + Ubiquinone-8 <=> Fumarate + Ubiquinol-8 in the cytosol. succinate dehydrogenase (irreversible) (EC 1.3.99.1), encoded by (peg.444 and peg.445) or (peg.445) or (peg.446 and peg.447).
- H+ [extracellular] + Fumarate [extracellular] <=> H+ [cytosol] + Fumarate [cytosol]. fumarate transport in/out via proton symport (EC 2.A.56.-.-), encoded by (peg.185) or (peg.3794) or (peg.5302) or (peg.5672) or (peg.6734) or (peg.7210).
- NADH + H+ + 2-Demethylmenaquinone 8 => NAD + 2-Demethylmenaquinol 8 in the cytosol. NADH dehydrogenase (demethylmenaquinone-8 & 0 protons) (EC 1.6.5.2, 1.6.5.3), encoded by (peg.382) or (peg.4345) or (peg.7728).
- DMSO + 2-Demethylmenaquinol 8 <=> H2O + Methyl sulfide + 2-Demethylmenaquinone 8 in the cytosol. Dimethyl sulfoxide reductase (Demethylmenaquinol 8), encoded by peg.3846 and peg.3847 and peg.3848.
- DMSO + Menaquinol 8 <=> H2O + Methyl sulfide + Menaquinone 8 in the cytosol. Dimethyl sulfoxide reductase (Menaquinol 8), encoded by peg.3846 and peg.3847 and peg.3848.
- NADH + H+ + Menaquinone 8 => NAD + Menaquinol 8 in the cytosol. NADH dehydrogenase (menaquinone-8 & 0 protons) (EC 1.6.5.3), encoded by (peg.382) or (peg.4345) or (peg.7728).
- 0.5 O2 [cytosol] + 2 H+ [cytosol] + Menaquinol 8 [cytosol] => H2O [cytosol] + 2 H+ [extracellular] + Menaquinone 8 [cytosol]. cytochrome oxidase bd (menaquinol-8: 2 protons), encoded by (peg.2211) or (peg.2212) or (peg.2213) or (peg.2214) or (peg.447) or (peg.6240 and peg.6241) or (peg.721) or (peg.722) or (peg.7260) or (peg.7261).
- 2 H+ [cytosol] + Nitrate [cytosol] + Menaquinol 8 [cytosol] <=> H2O [cytosol] + 2 H+ [extracellular] + Nitrite [cytosol] + Menaquinone 8 [cytosol]. Nitrate reductase (Menaquinol-8), encoded by (peg.2481) or (peg.2483) or (peg.559).
- 3 NADPH + 5 H+ + Nitrite => 2 H2O + 3 NADP + NH3 in the cytosol. ammonium-hydroxide:NAD(P)+ oxidoreductase (EC 1.7.1.4), encoded by (peg.2481) or (peg.2482).
- 3 NADH + 5 H+ + Nitrite => 2 H2O + 3 NAD + NH3 in the cytosol. ammonium-hydroxide:NADP+ oxidoreductase (EC 1.7.1.4), encoded by peg.2481 and peg.2482 and peg.2483.
- 2 H+ [cytosol] + Nitrate [cytosol] + Ubiquinol-8 [cytosol] <=> H2O [cytosol] + 2 H+ [extracellular] + Nitrite [cytosol] + Ubiquinone-8 [cytosol]. Nitrate reductase (Ubiquinol-8) (EC 1.7.99.4), encoded by (peg.2483) or (peg.559) or (peg.560 and peg.561).
- H+ [extracellular] + Nitrite [extracellular] <=> H+ [cytosol] + Nitrite [cytosol]. nitrite transport in via proton symport, encoded by peg.2484.
- L-Lactate + Menaquinone 8 => Pyruvate + Menaquinol 8 in the cytosol. L-Lactate dehydrogenase (menaquinone) (EC 1.1.2.3), encoded by (peg.1133) or (peg.196) or (peg.4080) or (peg.4376) or (peg.7025).
- H+ + (CH3)3NO + Menaquinol 8 <=> H2O + (CH3)3N + Menaquinone 8 in the cytosol. Trimethylamine N-oxide reductase (menaquinol 8), encoded by peg.3846 and peg.3847 and peg.3848.
- H+ + (CH3)3NO + 2-Demethylmenaquinol 8 <=> H2O + (CH3)3N + 2-Demethylmenaquinone 8 in the cytosol. Trimethylamine N-oxide reductase (demethylmenaquinol 8), encoded by peg.3846 and peg.3847 and peg.3848.